A KEGG organism pathway
Organism: Thermotoga sp. Cell2 (Prokaryotes > Bacteria > Thermotogota > Thermotoga)
Projected from a reference pathway through KEGG orthologs, so not all of it need apply to this organism.
Only part of this genome's gene assignments is listed here.

Reaction sequence 1 (genes listed for only part of it):
Step 1: 5-Phospho-alpha-D-ribose 1-diphosphate + L-Glutamine => 5-Phosphoribosylamine. 5-Phosphoribosylamine + Diphosphate + L-Glutamate <=> L-Glutamine + 5-Phospho-alpha-D-ribose 1-diphosphate + H2O (R01072, EC 2.4.2.14). Catalysed by amidophosphoribosyltransferase: CELL2_07855.
Step 2: 5-Phosphoribosylamine => 5'-Phosphoribosylglycinamide. ATP + 5-Phosphoribosylamine + Glycine <=> ADP + Orthophosphate + 5'-Phosphoribosylglycinamide (R04144, EC 6.3.4.13). Catalysed by phosphoribosylamine---glycine ligase: CELL2_07840.
Step 3: 5'-Phosphoribosylglycinamide => 5'-Phosphoribosyl-N-formylglycinamide. 10-Formyltetrahydrofolate + 5'-Phosphoribosylglycinamide <=> Tetrahydrofolate + 5'-Phosphoribosyl-N-formylglycinamide (R04325, EC 2.1.2.2). Catalysed by phosphoribosylglycinamide formyltransferase 1: CELL2_01650, CELL2_07850.
Step 4: 5'-Phosphoribosyl-N-formylglycinamide => 2-(Formamido)-N1-(5'-phosphoribosyl)acetamidine. ATP + 5'-Phosphoribosyl-N-formylglycinamide + L-Glutamine + H2O <=> ADP + Orthophosphate + 2-(Formamido)-N1-(5'-phosphoribosyl)acetamidine + L-Glutamate (R04463, EC 6.3.5.3). Catalysed by phosphoribosylformylglycinamidine synthase subunit PurS: CELL2_07870; phosphoribosylformylglycinamidine synthase subunit PurQ / glutaminase: CELL2_07865; phosphoribosylformylglycinamidine synthase subunit PurL: CELL2_07860.
Step 5: 2-(Formamido)-N1-(5'-phosphoribosyl)acetamidine => Aminoimidazole ribotide. ATP + 2-(Formamido)-N1-(5'-phosphoribosyl)acetamidine <=> ADP + Orthophosphate + Aminoimidazole ribotide (R04208, EC 6.3.3.1). Catalysed by phosphoribosylformylglycinamidine cyclo-ligase: CELL2_07835.
Step 6: Aminoimidazole ribotide => 5-Carboxyamino-1-(5-phospho-D-ribosyl)imidazole. Reaction R07404.
Step 7: 5-Carboxyamino-1-(5-phospho-D-ribosyl)imidazole <=> 1-(5-Phospho-D-ribosyl)-5-amino-4-imidazolecarboxylate (R07405, EC 5.4.99.18). Catalysed by 5-(carboxyamino)imidazole ribonucleotide mutase: CELL2_02550.
Step 8: 1-(5-Phospho-D-ribosyl)-5-amino-4-imidazolecarboxylate <=> 1-(5'-Phosphoribosyl)-5-amino-4-(N-succinocarboxamide)-imidazole. ATP + 1-(5-Phospho-D-ribosyl)-5-amino-4-imidazolecarboxylate + L-Aspartate <=> ADP + Orthophosphate + 1-(5'-Phosphoribosyl)-5-amino-4-(N-succinocarboxamide)-imidazole (R04591, EC 6.3.2.6). Catalysed by phosphoribosylaminoimidazole-succinocarboxamide synthase: CELL2_07875.
Step 9: 1-(5'-Phosphoribosyl)-5-amino-4-(N-succinocarboxamide)-imidazole <=> 1-(5'-Phosphoribosyl)-5-amino-4-imidazolecarboxamide. 1-(5'-Phosphoribosyl)-5-amino-4-(N-succinocarboxamide)-imidazole <=> Fumarate + 1-(5'-Phosphoribosyl)-5-amino-4-imidazolecarboxamide (R04559, EC 4.3.2.2). Catalysed by adenylosuccinate lyase: CELL2_08580.
Step 10: 1-(5'-Phosphoribosyl)-5-amino-4-imidazolecarboxamide => 1-(5'-Phosphoribosyl)-5-formamido-4-imidazolecarboxamide. 10-Formyltetrahydrofolate + 1-(5'-Phosphoribosyl)-5-amino-4-imidazolecarboxamide <=> Tetrahydrofolate + 1-(5'-Phosphoribosyl)-5-formamido-4-imidazolecarboxamide (R04560, EC 2.1.2.3). Catalysed by phosphoribosylaminoimidazolecarboxamide formyltransferase / IMP cyclohydrolase: CELL2_07845.
Step 11: 1-(5'-Phosphoribosyl)-5-formamido-4-imidazolecarboxamide <=> IMP. IMP + H2O <=> 1-(5'-Phosphoribosyl)-5-formamido-4-imidazolecarboxamide (R01127, EC 3.5.4.10). Catalysed by phosphoribosylaminoimidazolecarboxamide formyltransferase / IMP cyclohydrolase: CELL2_07845.

Reaction sequence 2 (genes listed for only part of it):
Step 1: IMP => Xanthosine 5'-phosphate. IMP + NAD+ + H2O <=> Xanthosine 5'-phosphate + NADH + H+ (R01130, EC 1.1.1.205). Catalysed by IMP dehydrogenase: CELL2_07480.
Step 2: Xanthosine 5'-phosphate => GMP. ATP + Xanthosine 5'-phosphate + Ammonia <=> AMP + Diphosphate + GMP (R01230, EC 6.3.5.2). Catalysed by GMP synthase (glutamine-hydrolysing): guaA (CELL2_05105). Alternatively: ATP + Xanthosine 5'-phosphate + L-Glutamine + H2O <=> AMP + Diphosphate + GMP + L-Glutamate (R01231, EC 6.3.5.2). Catalysed by GMP synthase (glutamine-hydrolysing): guaA.
Step 3: GMP <=> GDP. ATP + GMP <=> ADP + GDP (R00332, EC 2.7.4.8). Catalysed by guanylate kinase: gmk (CELL2_05810).
Step 4: GDP <=> GTP. Reaction R00330.

Reaction sequence 3 (genes listed for only part of it):
Step 1: IMP => N6-(1,2-Dicarboxyethyl)-AMP. GTP + IMP + L-Aspartate <=> GDP + Orthophosphate + N6-(1,2-Dicarboxyethyl)-AMP (R01135, EC 6.3.4.4). Catalysed by adenylosuccinate synthase: CELL2_08575.
Step 2: N6-(1,2-Dicarboxyethyl)-AMP => AMP. N6-(1,2-Dicarboxyethyl)-AMP <=> Fumarate + AMP (R01083, EC 4.3.2.2). Catalysed by adenylosuccinate lyase: CELL2_08580.
Step 3: AMP <=> ADP. ATP + AMP <=> 2 ADP (R00127, EC 2.7.4.3). Catalysed by adenylate kinase: adk (CELL2_06835).
Step 4: ADP <=> ATP. Reaction R00331.

Reaction sequence 4 (genes listed for only part of it):
Step 1: GMP => Guanosine. GMP + H2O <=> Guanosine + Orthophosphate (R01227, EC 3.1.3.5). Catalysed by 5'/3'-nucleotidase: CELL2_05945; 5'-nucleotidase / UDP-sugar diphosphatase: ushA (CELL2_04770).
Step 2: Guanosine <=> Guanine. Guanosine + Orthophosphate <=> Guanine + alpha-D-Ribose 1-phosphate (R02147, EC 2.4.2.1). Catalysed by purine-nucleoside phosphorylase: CELL2_05500, CELL2_06295.
Step 3: Guanine => Xanthine. Reaction R01676.
Step 4: Xanthine => Urate. Reaction R02103 or R02107.

Further reactions:
  IMP => Inosine. IMP + H2O <=> Inosine + Orthophosphate (R01126, EC 3.1.3.5). Catalysed by 5'/3'-nucleotidase: CELL2_05945; 5'-nucleotidase / UDP-sugar diphosphatase: ushA.
  AMP => Adenosine. AMP + H2O <=> Adenosine + Orthophosphate (R00183, EC 3.1.3.5). Catalysed by 5'/3'-nucleotidase: CELL2_05945; 5'-nucleotidase / UDP-sugar diphosphatase: ushA.
  Inosine <=> Hypoxanthine. Inosine + Orthophosphate <=> Hypoxanthine + alpha-D-Ribose 1-phosphate (R01863, EC 2.4.2.1). Catalysed by purine-nucleoside phosphorylase: CELL2_05500, CELL2_06295.
  D-Ribose 5-phosphate => 5-Phospho-alpha-D-ribose 1-diphosphate. ATP + D-Ribose 5-phosphate <=> AMP + 5-Phospho-alpha-D-ribose 1-diphosphate (R01049, EC 2.7.6.1). Catalysed by ribose-phosphate pyrophosphokinase: CELL2_06125.
  1-(5'-Phosphoribosyl)-5-amino-4-imidazolecarboxamide <=> 5-Amino-4-imidazolecarboxyamide. 1-(5'-Phosphoribosyl)-5-amino-4-imidazolecarboxamide + Diphosphate <=> 5-Amino-4-imidazolecarboxyamide + 5-Phospho-alpha-D-ribose 1-diphosphate (R04378, EC 2.4.2.7). Catalysed by adenine phosphoribosyltransferase: CELL2_07295.
  Hypoxanthine => IMP. IMP + Diphosphate <=> Hypoxanthine + 5-Phospho-alpha-D-ribose 1-diphosphate (R01132, EC 2.4.2.8). Catalysed by hypoxanthine phosphoribosyltransferase: CELL2_03730.
  Adenine <=> Deoxyadenosine. Deoxyadenosine + Orthophosphate <=> Adenine + 2-Deoxy-D-ribose 1-phosphate (R02557, EC 2.4.2.1). Catalysed by purine-nucleoside phosphorylase: CELL2_05500, CELL2_06295.
  dAMP <=> dADP. ATP + dAMP <=> ADP + dADP (R01547, EC 2.7.4.3). Catalysed by adenylate kinase: adk.
  dAMP <=> Deoxyadenosine. dAMP + H2O <=> Deoxyadenosine + Orthophosphate (R02088, EC 3.1.3.5). Catalysed by 5'/3'-nucleotidase: CELL2_05945; 5'-nucleotidase / UDP-sugar diphosphatase: ushA.
  Deoxyinosine <=> Hypoxanthine. Deoxyinosine + Orthophosphate <=> Hypoxanthine + 2-Deoxy-D-ribose 1-phosphate (R02748, EC 2.4.2.1). Catalysed by purine-nucleoside phosphorylase: CELL2_05500, CELL2_06295.
  AMP <=> Adenine. AMP + Diphosphate <=> Adenine + 5-Phospho-alpha-D-ribose 1-diphosphate (R00190, EC 2.4.2.7). Catalysed by adenine phosphoribosyltransferase: CELL2_07295.
  Adenosine <=> Adenine. Adenosine + Orthophosphate <=> Adenine + alpha-D-Ribose 1-phosphate (R01561, EC 2.4.2.1). Catalysed by purine-nucleoside phosphorylase: CELL2_05500, CELL2_06295.
  Xanthine => Xanthosine 5'-phosphate. Xanthosine 5'-phosphate + Diphosphate <=> Xanthine + 5-Phospho-alpha-D-ribose 1-diphosphate (R02142, EC 2.4.2.8). Catalysed by hypoxanthine phosphoribosyltransferase: CELL2_03730.
  Xanthosine 5'-phosphate => Xanthosine. Xanthosine 5'-phosphate + H2O <=> Xanthosine + Orthophosphate (R02719, EC 3.1.3.5). Catalysed by 5'/3'-nucleotidase: CELL2_05945; 5'-nucleotidase / UDP-sugar diphosphatase: ushA.
  Xanthosine <=> Xanthine. Xanthosine + Orthophosphate <=> Xanthine + alpha-D-Ribose 1-phosphate (R02297, EC 2.4.2.1). Catalysed by purine-nucleoside phosphorylase: CELL2_05500, CELL2_06295.
  ADP => dADP. dADP + Thioredoxin disulfide + H2O <=> Thioredoxin + ADP (R02017, EC 1.17.4.1). Catalysed by ribonucleoside-diphosphate reductase alpha chain: CELL2_04175.
  ATP => ADP. ATP + H2O <=> ADP + Orthophosphate (R00086, EC 3.6.1.15). Catalysed by nucleoside-triphosphatase: CELL2_04595.
  ATP => dATP. ATP + Formate <=> dATP + CO2 + H2O (R11634, EC 1.1.98.6). Catalysed by ribonucleoside-triphosphate reductase (formate): CELL2_02830.
  Guanine => GMP. GMP + Diphosphate <=> Guanine + 5-Phospho-alpha-D-ribose 1-diphosphate (R01229, EC 2.4.2.8). Catalysed by hypoxanthine phosphoribosyltransferase: CELL2_03730.
  GDP => dGDP. dGDP + Thioredoxin disulfide + H2O <=> GDP + Thioredoxin (R02019, EC 1.17.4.1). Catalysed by ribonucleoside-diphosphate reductase alpha chain: CELL2_04175.
  dGTP => dGMP. dGTP + H2O <=> dGMP + Diphosphate (R01855, EC 3.6.1.-). Catalysed by XTP/dITP diphosphohydrolase: CELL2_03970.
  dGMP <=> Deoxyguanosine. dGMP + H2O <=> Deoxyguanosine + Orthophosphate (R01968, EC 3.1.3.5). Catalysed by 5'/3'-nucleotidase: CELL2_05945; 5'-nucleotidase / UDP-sugar diphosphatase: ushA.
  dGMP <=> dGDP. ATP + dGMP <=> ADP + dGDP (R02090, EC 2.7.4.8). Catalysed by guanylate kinase: gmk.
  N6-Succino-2-amino-2'-deoxyadenylate => dZMP. N6-Succino-2-amino-2'-deoxyadenylate <=> dZMP + Fumarate (R12851, EC 4.3.2.2). Catalysed by adenylosuccinate lyase: CELL2_08580.
  dZMP => dZDP. dZMP + ATP <=> dZDP + ADP (R12852, EC 2.7.4.8). Catalysed by guanylate kinase: gmk.
  Deoxyguanosine <=> Guanine. Deoxyguanosine + Orthophosphate <=> Guanine + 2-Deoxy-D-ribose 1-phosphate (R01969, EC 2.4.2.1). Catalysed by purine-nucleoside phosphorylase: CELL2_05500, CELL2_06295.
  GTP => Guanosine 3'-diphosphate 5'-triphosphate. ATP + GTP <=> AMP + Guanosine 3'-diphosphate 5'-triphosphate (R00429, EC 2.7.6.5). Catalysed by GTP diphosphokinase / guanosine-3',5'-bis(diphosphate) 3'-diphosphatase: CELL2_01040.
  Guanosine 3'-diphosphate 5'-triphosphate <=> Guanosine 3',5'-bis(diphosphate). Guanosine 3'-diphosphate 5'-triphosphate + H2O <=> Guanosine 3',5'-bis(diphosphate) + Orthophosphate (R03409, EC 3.6.1.11, 3.6.1.40). Catalysed by exopolyphosphatase / guanosine-5'-triphosphate,3'-diphosphate pyrophosphatase: CELL2_03785.
  Guanosine 3',5'-bis(diphosphate) <=> GDP. Guanosine 3',5'-bis(diphosphate) + H2O <=> GDP + Diphosphate (R00336, EC 3.1.7.2). Catalysed by GTP diphosphokinase / guanosine-3',5'-bis(diphosphate) 3'-diphosphatase: CELL2_01040.
  GTP => dGTP. GTP + Formate <=> dGTP + CO2 + H2O (R11633, EC 1.1.98.6). Catalysed by ribonucleoside-triphosphate reductase (formate): CELL2_02830.
  ITP => IMP. ITP + H2O <=> IMP + Diphosphate (R00720, EC 3.6.1.66). Catalysed by XTP/dITP diphosphohydrolase: CELL2_03970.
  ADP-ribose => D-Ribose 5-phosphate. ADP-ribose + H2O <=> AMP + D-Ribose 5-phosphate (R01054, EC 3.6.1.13, 3.6.1.-). Catalysed by ADP-ribose diphosphatase: CELL2_08185.
  alpha-D-Ribose 1-phosphate <=> D-Ribose 5-phosphate (R01057, EC 5.4.2.7). Catalysed by phosphopentomutase: CELL2_03930.
  XTP => Xanthosine 5'-phosphate. XTP + H2O <=> Xanthosine 5'-phosphate + Diphosphate (R02720, EC 3.6.1.66). Catalysed by XTP/dITP diphosphohydrolase: CELL2_03970.
  dITP => 2'-Deoxyinosine 5'-phosphate. dITP + H2O <=> 2'-Deoxyinosine 5'-phosphate + Diphosphate (R03531, EC 3.6.1.66). Catalysed by XTP/dITP diphosphohydrolase: CELL2_03970.
  3'-AMP => Adenosine. 3'-AMP + H2O <=> Adenosine + Orthophosphate (R01562, EC 3.1.3.6). Catalysed by 5'/3'-nucleotidase: CELL2_05945.
  Guanosine 3'-phosphate => Guanosine. Guanosine 3'-phosphate + H2O <=> Guanosine + Orthophosphate (R02148, EC 3.1.3.6). Catalysed by 5'/3'-nucleotidase: CELL2_05945.

Name of this pathway: Purine metabolism - Thermotoga sp. Cell2
KEGG pathway thz00230
Class: Metabolism > Nucleotide metabolism

Modules complete in this genome:
  PRPP biosynthesis, ribose-5P => PRPP (M00005)
